Lactobacillus paracasei strain IIA (Tjmoutinho/Lactobacillus): genome-scale metabolic model of Lacticaseibacillus paracasei
File 1597.111.xml in the GitHub repository Tjmoutinho/Lactobacillus.

The model has 1116 reactions, 1159 metabolites and 654 genes. Metabolites by compartment: cytosol 1053, extracellular 106.
The model file names no subsystems; reactions are grouped by the subsystem or pathway that their identifiers have in BiGG, VMH, KEGG or MetaCyc, so a group may be only a fragment of its pathway.

Subsystems (reactions, genes):
- Reactions with no subsystem: 297, 226
- Transport: 113, 143
- Exchange and demand reactions: 107, 0
- Purine metabolism: 52, 40
- Pyrimidine metabolism: 45, 37
- Glycolysis / Gluconeogenesis: 22, 36
- Glycine, serine and threonine metabolism: 21, 23
- Pentose phosphate pathway: 18, 25
- Galactose metabolism: 16, 26
- Histidine metabolism: 15, 16
- Porphyrin and chlorophyll metabolism: 14, 3
- Valine, leucine and isoleucine degradation: 13, 5
- Alanine, aspartate and glutamate metabolism: 13, 14
- Amino sugar and nucleotide sugar metabolism: 13, 14
- Fatty acid biosynthesis: 12, 5
- Starch and sucrose metabolism: 11, 17
- Pantothenate and CoA biosynthesis: 11, 7
- Arginine and proline metabolism: 11, 9
- One carbon pool by folate: 11, 7
- Pyruvate metabolism: 11, 21
- Cysteine and methionine metabolism: 10, 14
- Pentose and glucuronate interconversions: 10, 13
- Glycerophospholipid metabolism: 10, 9
- Nicotinate and nicotinamide metabolism: 10, 10
- Terpenoid backbone biosynthesis: 9, 10
- Lysine biosynthesis: 8, 6
- Propanoate metabolism: 8, 11
- Vitamin B6 metabolism: 8, 6
- Fructose and mannose metabolism: 8, 12
- Peptidoglycan biosynthesis: 7, 5
- Thiamine metabolism: 7, 8
- Phenylalanine, tyrosine and tryptophan biosynthesis: 7, 9
- Glyoxylate and dicarboxylate metabolism: 7, 8
- Naphthalene degradation: 7, 3
- Ubiquinone and other terpenoid-quinone biosynthesis: 7, 6
- Primary bile acid biosynthesis: 6, 3
- Fatty acid elongation: 6, 1
- Inositol phosphate metabolism: 6, 6
- Anthocyanin biosynthesis: 6, 1
- Glutathione metabolism: 5, 6
- Streptomycin biosynthesis: 5, 5
- Sphingolipid metabolism: 4, 3
- Methane metabolism: 4, 8
- Atrazine degradation: 4, 2
- Retinol metabolism: 4, 3
- Folate biosynthesis: 4, 2
- Citrate cycle (TCA cycle): 3, 2
- beta-Alanine metabolism: 3, 4
- Glycerolipid metabolism: 3, 5
- Ascorbate and aldarate metabolism: 3, 3
- Taurine and hypotaurine metabolism: 3, 4
- Geraniol degradation: 3, 1
- Riboflavin metabolism: 3, 2
- Carbon fixation in photosynthetic organisms: 3, 5
- Chloroalkane and chloroalkene degradation: 3, 3
- Drug metabolism - cytochrome P450: 3, 2
- Butanoate metabolism: 3, 4
- Tryptophan metabolism: 3, 2
- D-Glutamine and D-glutamate metabolism: 3, 3
- Limonene and pinene degradation: 2, 1
- glycerol-3-phosphate to cytochrome bo oxidase electron transfer: 2, 1
- Phenylalanine metabolism: 2, 5
- Fatty Acid Degradation: 2, 3
- Steroid biosynthesis: 2, 1
- Arachidonic acid metabolism: 2, 1
- Ether lipid metabolism: 2, 1
- Polycyclic aromatic hydrocarbon degradation: 2, 1
- Lysine degradation: 2, 1
- D-Alanine metabolism: 2, 2
- Carotenoid biosynthesis: 2, 2
- Glycosphingolipid biosynthesis - ganglio series: 2, 2
- Benzoate degradation: 2, 2
- long-chain fatty acid activation: 2, 1
- Drug metabolism - other enzymes: 2, 2
- Tyrosine metabolism: 2, 4
- superpathway of chorismate metabolism: 2, 0
- Biosynthesis of siderophore group nonribosomal peptides: 1, 1
- S-adenosyl-L-methionine cycle I: 1, 1
- superpathway of purines degradation in plants: 1, 1
- (aminomethyl)phosphonate degradation: 1, 2
- Phosphonate and phosphinate metabolism: 1, 1
- pyruvate fermentation to opines: 1, 1
- fructan biosynthesis: 1, 2
- glycerol degradation I: 1, 2
- citrate lyase activation: 1, 1
- Clavulanic acid biosynthesis: 1, 1
- Synthesis and degradation of ketone bodies: 1, 1
- Lipoic acid metabolism: 1, 1
- succinoglycan biosynthesis: 1, 2
- Selenocompound metabolism: 1, 2
- superoxide radicals degradation: 1, 1
- Flavone and flavonol biosynthesis: 1, 1
- rubber biosynthesis: 1, 1
- Nitrogen metabolism: 1, 1
- sophoraflavanone G biosynthesis: 1, 1
- glycerol degradation V: 1, 3
- heterolactic fermentation: 1, 2
- ATP biosynthesis: 1, 5
- Lipopolysaccharide biosynthesis: 1, 1
- superpathway of methylglyoxal degradation: 1, 2
- dibenzothiophene desulfurization: 1, 3
- lactose degradation II: 1, 1
- Cyanoamino acid metabolism: 1, 1
- ophiobolin F biosynthesis: 1, 3
- Metabolism of xenobiotics by cytochrome P450: 1, 2
- vicianin bioactivation: 1, 1
- L-lysine biosynthesis V: 1, 1
- superpathway of cytosolic glycolysis (plants), pyruvate dehydrogenase and TCA cycle: 1, 1
- C5-Branched dibasic acid metabolism: 1, 1
- sedoheptulose bisphosphate bypass: 1, 2
- Polyketide sugar unit biosynthesis: 1, 1
- pentose phosphate pathway (oxidative branch) I: 1, 1
- 2'-deoxymugineic acid phytosiderophore biosynthesis: 1, 1
- superpathway of pentose and pentitol degradation: 1, 1
- enterobacterial common antigen biosynthesis: 1, 0
- poly(ribitol phosphate) wall teichoic acid biosynthesis I (B. subtilis): 1, 0

Biomass reaction GramPositiveBiomass auto biomass: 41.2914 ATP + 0.00793966 NAD + 0.00793966 NADP + 0.00793966 CoA + 0.00793966 FAD + 0.00793966 Pyridoxal phosphate + 0.00793966 S-Adenosyl-L-methionine + 0.261005 L-Glutamate + 0.00793966 Heme + 0.00793966 Mn2+ + 0.409331 Glycine + 0.00793966 Zn2+ + 0.267561 L-Alanine + 0.0424026 GTP + 0.323695 L-Lysine + 0.148326 L-Aspartate + 0.00793966 GSH + 0.00793966 Sulfate + 0.193398 L-Arginine + 0.0261242 CTP + 0.261005 L-Glutamine + 0.216753 L-Serine + 0.00793966 TPP + 0.00793966 Cu2+ + 0.113498 L-Methionine + 0.0282247 UTP + 0.00793966 Ca2+ + 0.0544956 L-Tryptophan + 0.176189 L-Phenylalanine + 41.257 H+ + 0.11104 L-Tyrosine + 0.056954 L-Cysteine + 0.00793966 Tetrahydrofolate + 0.00793966 Cl- + 0.34746 L-Leucine + 0.014445 dATP + 0.00793966 Putrescine + 0.0819482 L-Histidine + 0.161028 L-Proline + 0.148326 L-Asparagine + 0.00793966 Co2+ + 0.307716 L-Valine + 0.186842 L-Threonine + 0.00793966 Calomide + 0.00793966 10-Formyltetrahydrofolate + 0.00793966 K+ + 0.00793966 Riboflavin + 0.0124294 dGTP + 0.00793966 Mg + 0.00793966 Spermidine + 0.270429 L-Isoleucine + 0.00793966 5-Methyltetrahydrofolate + 0.0124294 dCTP + 0.014445 TTP + 0.00793966 Siroheme + 0.00180606 Bactoprenyl diphosphate + 0.00793966 Fe2+ + 0.00793966 fe3 + 0.00180606 tcam + 0.00793966 ACP + 0.00793966 2-Demethylmenaquinone 8 + 0.00793966 Menaquinone 8 + 0.00858713 phosphatidylethanolamine dioctadecanoyl + 0.00858713 Phosphatidylglycerol dioctadecanoyl + 0.00793966 Ubiquinone-8 + 0.00180606 Peptidoglycan polymer (n subunits) + 0.00180606 glycerol teichoic acid (n=45), linked, unsubstituted + 0.00180606 glycerol teichoic acid (n=45), linked, D-ala substituted + 0.00180606 glycerol teichoic acid (n=45), linked, glucose substituted + 0.00858713 Diisoheptadecanoylphosphatidylethanolamine + 0.00858713 Dianteisoheptadecanoylphosphatidylethanolamine + 0.00858713 Diisoheptadecanoylphosphatidylglycerol + 0.00858713 Dianteisoheptadecanoylphosphatidylglycerol + 0.00180606 Stearoyllipoteichoic acid (n=24), linked, unsubstituted + 0.00180606 Isoheptadecanoyllipoteichoic acid (n=24), linked, unsubstituted + 0.00180606 Anteisoheptadecanoyllipoteichoic acid (n=24), linked, unsubstituted + 0.00180606 Stearoyllipoteichoic acid (n=24), linked, glucose substituted + 0.00180606 Isoheptadecanoyllipoteichoic acid (n=24), linked, glucose substituted + 0.00180606 Anteisoheptadecanoyllipoteichoic acid (n=24), linked, glucose substituted + 0.00180606 Stearoyllipoteichoic acid (n=24), linked, N-acetyl-D-glucosamine + 0.00180606 Isoheptadecanoyllipoteichoic acid (n=24), linked, N-acetyl-D-glucosamine + 0.00180606 Anteisoheptadecanoyllipoteichoic acid (n=24), linked, N-acetyl-D-glucosamine + 0.00180606 Stearoyllipoteichoic acid (n=24), linked, D-alanine substituted + 0.00180606 Isoheptadecanoyllipoteichoic acid (n=24), linked, D-alanine substituted + 0.00180606 Anteisoheptadecanoyllipoteichoic acid (n=24), linked, D-alanine substituted + 0.00858713 Stearoylcardiolipin (B. subtilis) + 0.00858713 Isoheptadecanoylcardiolipin (B. subtilis) + 0.00858713 Anteisoheptadecanoylcardiolipin (B. subtilis) + Protein biosynthesis + DNA replication + RNA transcription => 45.354 H2O + 41.257 ADP + 41.2491 Phosphate + 0.184895 PPi + 0.00793966 Dimethylbenzimidazole + 0.00793966 Cobinamide + Biomass + 0.00793966 apo-ACP + 0.00722423 Peptidoglycan polymer (n-1 subunits)